Pathway: Metabolic pathways - Mycobacterium saskatchewanense (part 7 of 9)
KEGG pathway msak01100
Organism: Mycobacterium saskatchewanense (Prokaryotes > Bacteria > Actinomycetota > Mycobacterium)
Projected from a reference pathway through KEGG orthologs, so not all of it need apply to this organism.

Further reactions
  Methylphosphonate <=> alpha-D-Ribose 1-methylphosphonate 5-triphosphate. ATP + Methylphosphonate <=> alpha-D-Ribose 1-methylphosphonate 5-triphosphate + Adenine (R10185, EC 2.7.8.37). Catalysed by alpha-D-ribose 1-methylphosphonate 5-triphosphate synthase subunit PhnL: phnL (MSAS_34300); alpha-D-ribose 1-methylphosphonate 5-triphosphate synthase subunit PhnI: MSAS_34280; alpha-D-ribose 1-methylphosphonate 5-triphosphate synthase subunit PhnH: phnH (MSAS_34270); alpha-D-ribose 1-methylphosphonate 5-triphosphate synthase subunit PhnG: MSAS_34260.
  alpha-D-Ribose 1-methylphosphonate 5-triphosphate <=> alpha-D-Ribose 1-methylphosphonate 5-phosphate. alpha-D-Ribose 1-methylphosphonate 5-triphosphate + H2O <=> alpha-D-Ribose 1-methylphosphonate 5-phosphate + Diphosphate (R10186, EC 3.6.1.63). Catalysed by alpha-D-ribose 1-methylphosphonate 5-triphosphate diphosphatase: MSAS_34310.
  Pyruvate <=> Acetyl phosphate. Pyruvate + Orthophosphate + Oxygen <=> Acetyl phosphate + Hydrogen peroxide + CO2 (R00207, EC 1.2.3.3). Catalysed by pyruvate oxidase: MSAS_37530.
  Acetyl phosphate <=> Acetate. Acetyl phosphate + H2O <=> Acetate + Orthophosphate (R00317, EC 3.6.1.7). Catalysed by acylphosphatase: acyP (MSAS_53660).
  Pyruvate <=> L-Cysteine. L-Cysteine + H2O <=> Hydrogen sulfide + Pyruvate + Ammonia (R00782, EC 4.4.1.13). Catalysed by cysteine-S-conjugate beta-lyase: MSAS_13390.
  L-Cystine <=> Thiocysteine. L-Cystine + H2O <=> Pyruvate + Ammonia + Thiocysteine (R02408, EC 4.4.1.13). Catalysed by cysteine-S-conjugate beta-lyase: MSAS_13390.
  D-Alanine <=> D-Alanyl-D-alanine. ATP + 2 D-Alanine <=> ADP + Orthophosphate + D-Alanyl-D-alanine (R01150, EC 6.3.2.4). Catalysed by D-alanine-D-alanine ligase: ddl (MSAS_53390).
  Pyruvate <=> Mercaptopyruvate. Mercaptopyruvate + Thioredoxin <=> Hydrogen sulfide + Pyruvate + Thioredoxin disulfide (R03105, EC 2.8.1.2). Catalysed by thiosulfate/3-mercaptopyruvate sulfurtransferase: sseB (MSAS_13290), cysA2 (MSAS_27080), sseA (MSAS_47770).
  Pyruvate <=> Acetate. Pyruvate + Ubiquinone + H2O <=> Acetate + Ubiquinol + CO2 (R03145, EC 1.2.5.1). Catalysed by pyruvate dehydrogenase (quinone): poxB (MSAS_50140).
  L-Cysteine + [Enzyme]-cysteine <=> [Enzyme]-S-sulfanylcysteine. [Enzyme]-cysteine + L-Cysteine <=> [Enzyme]-S-sulfanylcysteine + L-Alanine (R07460, EC 2.8.1.7). Catalysed by cysteine desulfurase: MSAS_23810, iscS (MSAS_53070).
  3-Sulfino-L-alanine <=> Hypotaurine. 3-Sulfino-L-alanine <=> Hypotaurine + CO2 (R02466, EC 4.1.1.15). Catalysed by glutamate decarboxylase: gadB.
  Taurine <=> L-Cysteate. L-Cysteate <=> Taurine + CO2 (R01682, EC 4.1.1.15). Catalysed by glutamate decarboxylase: gadB.
  Taurine <=> Sulfoacetaldehyde. Taurine + 2-Oxoglutarate <=> Sulfoacetaldehyde + L-Glutamate (R01684, EC 2.6.1.55). Catalysed by taurine---2-oxoglutarate transaminase: MSAS_30850.
  Phosphoenolpyruvate <=> Pyruvate. Nucleoside triphosphate + Pyruvate <=> NDP + Phosphoenolpyruvate (R02320, EC 2.7.1.40). Catalysed by pyruvate kinase: pykA, MSAS_46320, MSAS_54970.
  Phosphoenolpyruvate <=> Enolpyruvoyl-2-diphospho-5'-guanosine. Phosphoenolpyruvate + GTP <=> Enolpyruvoyl-2-diphospho-5'-guanosine + Diphosphate (R12646, EC 2.7.7.105). Catalysed by 2-phospho-L-lactate/phosphoenolpyruvate guanylyltransferase: cofC.
  Enolpyruvoyl-2-diphospho-5'-guanosine <=> Dehydro coenzyme F420-0. Enolpyruvoyl-2-diphospho-5'-guanosine + 7,8-Didemethyl-8-hydroxy-5-deazariboflavin <=> GMP + Dehydro coenzyme F420-0 (R12648, EC 2.7.8.28). Catalysed by LPPG:FO 2-phospho-L-lactate transferase: cofD.
  Dehydro coenzyme F420-0 <=> Coenzyme F420-0. Coenzyme F420-0 + FMN <=> Dehydro coenzyme F420-0 + Reduced FMN (R12720, EC 1.3.8.17). Catalysed by dehydro coenzyme F420 reductase / coenzyme F420-0:L-glutamate ligase / coenzyme F420-1:gamma-L-glutamate ligase: fbiB.
  Oxaloacetate <=> L-Aspartate. L-Aspartate + H2O + Oxygen <=> Oxaloacetate + Ammonia + Hydrogen peroxide (R00357, EC 1.4.3.16). Catalysed by L-aspartate oxidase: nadB.
  2-Oxoglutarate <=> Succinyl-CoA. 2-Oxoglutarate + CoA + NAD+ <=> Succinyl-CoA + CO2 + NADH + H+ (R08549, EC 1.2.1.105). Catalysed by dihydrolipoyl dehydrogenase: lpdC; 2-oxoglutarate dehydrogenase E2 component (dihydrolipoamide succinyltransferase): MSAS_43410; multifunctional 2-oxoglutarate metabolism enzyme: kgd.
  D-Glutamate <=> D-Glutamine. D-Glutamine + H2O <=> D-Glutamate + Ammonia (R01579, EC 3.5.1.2). Catalysed by phosphoribosylformylglycinamidine synthase subunit PurQ / glutaminase: purQ.
  (3S)-Citramalyl-CoA <=> Itaconyl-CoA. (3S)-Citramalyl-CoA <=> Itaconyl-CoA + H2O (R02491, EC 4.2.1.56). Catalysed by itaconyl-CoA hydratase: MSAS_14220.
  Lanosterol <=> 4,4-Dimethyl-5alpha-cholesta-8,14,24-trien-3beta-ol. Lanosterol + 6 Reduced ferredoxin + 6 H+ + 3 Oxygen <=> 4,4-Dimethyl-5alpha-cholesta-8,14,24-trien-3beta-ol + Formate + 6 Oxidized ferredoxin + 4 H2O (R12323, EC 1.14.15.36). Catalysed by sterol 14alpha-demethylase: MSAS_27680, MSAS_51760.
  Succinate semialdehyde <=> 2,4-Dihydroxyhept-2-enedioate. Succinate semialdehyde + Pyruvate <=> 2,4-Dihydroxyhept-2-enedioate (R01647, EC 4.1.2.52). Catalysed by 4-hydroxy-2-oxoheptanedioate aldolase: MSAS_24810.
  2-Hydroxy-2,4-pentadienoate <=> 2-Hydroxy-6-oxonona-2,4-diene-1,9-dioate. 2-Hydroxy-2,4-pentadienoate + Succinate <=> 2-Hydroxy-6-oxonona-2,4-diene-1,9-dioate + H2O (R02603, EC 3.7.1.14). Catalysed by 2-hydroxy-6-oxonona-2,4-dienedioate hydrolase: MSAS_26070, MSAS_26550, mhpC_2.
  2-Methylpropanoyl-CoA <=> 2-Methylprop-2-enoyl-CoA. 2-Methylpropanoyl-CoA + Acceptor <=> 2-Methylprop-2-enoyl-CoA + Reduced acceptor (R02661, EC 1.3.8.5, 1.3.8.7). Catalysed by acyl-CoA dehydrogenase: MSAS_14240, fadE13, MSAS_24840, MSAS_26230, acd_1, MSAS_31930, MSAS_33910, MSAS_35210, fadE1, fadE2, fadE4, MSAS_43300, MSAS_45000, MSAS_48720, MSAS_50740, fadE23, acd_2; short-chain 2-methylacyl-CoA dehydrogenase: fadE19 (MSAS_17830).
  2-Methylprop-2-enoyl-CoA <=> (S)-3-Hydroxyisobutyryl-CoA. 2-Methylprop-2-enoyl-CoA + H2O <=> (S)-3-Hydroxyisobutyryl-CoA (R04224, EC 4.2.1.17). Catalysed by enoyl-CoA hydratase: echA12, echA14_1, echA8, echA14_2, echA17; 3-hydroxyacyl-CoA dehydrogenase / enoyl-CoA hydratase / 3-hydroxybutyryl-CoA epimerase: fadB.
  (S)-3-Hydroxyisobutyrate <=> (S)-Methylmalonate semialdehyde. (S)-3-Hydroxyisobutyrate + NAD+ <=> (S)-Methylmalonate semialdehyde + NADH + H+ (R05066, EC 1.1.1.31). Catalysed by 3-hydroxyisobutyrate dehydrogenase: mmsB (MSAS_45610).
  (S)-Methylmalonate semialdehyde <=> Propanoyl-CoA. (S)-Methylmalonate semialdehyde + CoA + NAD+ <=> Propanoyl-CoA + CO2 + NADH + H+ (R00935, EC 1.2.1.27). Catalysed by malonate-semialdehyde dehydrogenase (acetylating) / methylmalonate-semialdehyde dehydrogenase: mmsA_1, mmsA_2, mmsA_3.
  (S)-Methylmalonate semialdehyde <=> Methylmalonate. (S)-Methylmalonate semialdehyde + NAD+ + H2O <=> Methylmalonate + NADH + H+ (R03869, EC 1.2.1.3). Catalysed by aldehyde dehydrogenase (NAD+): MSAS_15580, MSAS_17620, MSAS_18120, aldA_1, aldA_2, MSAS_25960, aldA_3, MSAS_36790, MSAS_38010, MSAS_46230, MSAS_51610, MSAS_56010.
  (S)-Methylmalonate semialdehyde <=> L-3-Aminoisobutanoate. L-3-Aminoisobutanoate + 2-Oxoglutarate <=> (S)-Methylmalonate semialdehyde + L-Glutamate (R04188, EC 2.6.1.22). Catalysed by 4-aminobutyrate aminotransferase / (S)-3-amino-2-methylpropionate transaminase / 5-aminovalerate transaminase: gabT.
  2-Phenylacetamide <=> Phenylacetic acid. 2-Phenylacetamide + H2O <=> Phenylacetic acid + Ammonia (R02540, EC 3.5.1.4). Catalysed by amidase: amiE_1 (MSAS_05300), amiA2 (MSAS_15210), amiB2 (MSAS_20250), amiE_2 (MSAS_28540), amiC (MSAS_54030).
  Phenylacetic acid <=> Phenylacetaldehyde. Phenylacetaldehyde + NAD+ + H2O <=> Phenylacetic acid + NADH + H+ (R02536, EC 1.2.1.39). Catalysed by phenylacetaldehyde dehydrogenase: MSAS_35380.
  Benzene-1,2,4-triol <=> 2-Maleylacetate. Benzene-1,2,4-triol + Oxygen <=> 2-Maleylacetate (R03891, EC 1.13.11.37). Catalysed by hydroxyquinol 1,2-dioxygenase: MSAS_12740.
  Benzene-1,2,4-triol <=> 3-Hydroxy-cis,cis-muconate. Benzene-1,2,4-triol + Oxygen <=> 3-Hydroxy-cis,cis-muconate (R04061, EC 1.13.11.37). Catalysed by hydroxyquinol 1,2-dioxygenase: MSAS_12740.
  L-Phenylalanine <=> 2-Phenylacetamide. L-Phenylalanine + Oxygen <=> 2-Phenylacetamide + CO2 (R00698, EC 1.11.1.21). Catalysed by catalase-peroxidase: katG2 (MSAS_08470).
  4-Hydroxyphenylacetaldehyde <=> 4-Hydroxyphenylacetate. 4-Hydroxyphenylacetaldehyde + NAD+ + H2O <=> 4-Hydroxyphenylacetate + NADH + H+ (R02695, EC 1.2.1.39). Catalysed by phenylacetaldehyde dehydrogenase: MSAS_35380.
  4-Hydroxyphenylacetate <=> 3,4-Dihydroxyphenylacetate. 4-Hydroxyphenylacetate + Oxygen + NADH + H+ <=> 3,4-Dihydroxyphenylacetate + NAD+ + H2O (R02698, EC 1.14.14.9). Catalysed by 4-hydroxyphenylacetate 3-monooxygenase: MSAS_12990.
  4-Coumaryl alcohol <=> p-Hydroxyphenyl lignin (R04007, EC 1.11.1.21). Catalysed by catalase-peroxidase: katG2.
  Coniferyl alcohol <=> Guaiacyl lignin (R02596, EC 1.11.1.21). Catalysed by catalase-peroxidase: katG2.
  Sinapyl alcohol <=> Syringyl lignin (R03919, EC 1.11.1.21). Catalysed by catalase-peroxidase: katG2.
  Itaconate <=> Itaconyl-CoA. ATP + Itaconate + CoA <=> ADP + Orthophosphate + Itaconyl-CoA (R02404, EC 6.2.1.5). Catalysed by succinyl-CoA synthetase alpha subunit: sucD; succinyl-CoA synthetase beta subunit: sucC.
  D-Fructose 6-phosphate <=> D-Fructose 1,6-bisphosphate. Diphosphate + D-Fructose 6-phosphate <=> Orthophosphate + D-Fructose 1,6-bisphosphate (R00764, EC 2.7.1.90). Catalysed by ATP-dependent phosphofructokinase / diphosphate-dependent phosphofructokinase: pfkA.
  GTP <=> GMP. GTP + H2O <=> GMP + Diphosphate (R00426, EC 3.6.1.9). Catalysed by nucleoside triphosphate diphosphatase: MSAS_23260.
  GTP <=> Guanosine 3'-diphosphate 5'-triphosphate. ATP + GTP <=> AMP + Guanosine 3'-diphosphate 5'-triphosphate (R00429, EC 2.7.6.5). Catalysed by GTP diphosphokinase / guanosine-3',5'-bis(diphosphate) 3'-diphosphatase: relA (MSAS_00810).
  Guanosine 3'-diphosphate 5'-triphosphate <=> Guanosine 3',5'-bis(diphosphate). Guanosine 3'-diphosphate 5'-triphosphate + H2O <=> Guanosine 3',5'-bis(diphosphate) + Orthophosphate (R03409, EC 3.6.1.11, 3.6.1.40). Catalysed by exopolyphosphatase / guanosine-5'-triphosphate,3'-diphosphate pyrophosphatase: MSAS_23210, MSAS_42220.
  Guanosine 3',5'-bis(diphosphate) <=> GDP. Guanosine 3',5'-bis(diphosphate) + H2O <=> GDP + Diphosphate (R00336, EC 3.1.7.2). Catalysed by GTP diphosphokinase / guanosine-3',5'-bis(diphosphate) 3'-diphosphatase: relA.
  GDP <=> GTP. GTP + Pyruvate <=> GDP + Phosphoenolpyruvate (R00430, EC 2.7.1.40). Catalysed by pyruvate kinase: pykA, MSAS_46320, MSAS_54970.
  GTP <=> 3',5'-Cyclic GMP. GTP <=> 3',5'-Cyclic GMP + Diphosphate (R00434, EC 4.6.1.1). Catalysed by adenylate cyclase: cya (MSAS_04040), MSAS_20240, MSAS_22310, MSAS_24980, MSAS_30000.
  Guanosine <=> Guanine. Guanosine + H2O <=> Guanine + D-Ribose (R01677, EC 3.2.2.1). Catalysed by purine nucleosidase: iunH (MSAS_46650).
  Guanine <=> GMP. GMP + Diphosphate <=> Guanine + 5-Phospho-alpha-D-ribose 1-diphosphate (R01229, EC 2.4.2.8). Catalysed by hypoxanthine phosphoribosyltransferase: hpt (MSAS_29880).
  Xanthosine <=> Xanthine. Xanthosine + H2O <=> Xanthine + D-Ribose (R02143, EC 3.2.2.1). Catalysed by purine nucleosidase: iunH.
  Xanthine <=> Xanthosine 5'-phosphate. Xanthosine 5'-phosphate + Diphosphate <=> Xanthine + 5-Phospho-alpha-D-ribose 1-diphosphate (R02142, EC 2.4.2.8). Catalysed by hypoxanthine phosphoribosyltransferase: hpt.
  Xanthosine <=> Xanthine. Xanthosine + Orthophosphate <=> Xanthine + alpha-D-Ribose 1-phosphate (R02297, EC 2.4.2.1). Catalysed by purine-nucleoside phosphorylase: punA.
  1,7-Dimethylxanthine <=> 5-Acetylamino-6-formylamino-3-methyluracil (R07940, EC 2.3.1.5). Catalysed by arylamine N-acetyltransferase: nat (MSAS_29110).
  dGTP <=> dGMP. dGTP + H2O <=> dGMP + Diphosphate (R01855, EC 3.6.1.-). Catalysed by XTP/dITP diphosphohydrolase: MSAS_19180.
  dGTP <=> Deoxyguanosine. dGTP + H2O <=> Deoxyguanosine + Triphosphate (R01856, EC 3.1.5.1). Catalysed by dGTPase: dgt (MSAS_15060).
  Deoxyguanosine <=> Guanine. Deoxyguanosine + Orthophosphate <=> Guanine + 2-Deoxy-D-ribose 1-phosphate (R01969, EC 2.4.2.1). Catalysed by purine-nucleoside phosphorylase: punA.
  Dihydrofolate <=> Folate. Dihydrofolate + NAD+ <=> Folate + NADH + H+ (R02235, EC 1.5.1.3). Catalysed by dihydrofolate reductase: folA.
  Folate <=> Tetrahydrofolate. Tetrahydrofolate + 2 NAD+ <=> Folate + 2 NADH + 2 H+ (R00937, EC 1.5.1.3). Catalysed by dihydrofolate reductase: folA.
  Tetrahydrofolate <=> 10-Formyltetrahydrofolate. L-Methionyl-tRNA + 10-Formyltetrahydrofolate <=> Tetrahydrofolate + N-Formylmethionyl-tRNA (R03940, EC 2.1.2.9). Catalysed by methionyl-tRNA formyltransferase: fmt (MSAS_01770).
  Tetrahydrofolate <=> 5,10-Methenyltetrahydrofolate. 5'-Phosphoribosylglycinamide + 5,10-Methenyltetrahydrofolate + H2O <=> 5'-Phosphoribosyl-N-formylglycinamide + Tetrahydrofolate (R04326, EC 2.1.2.2). Catalysed by phosphoribosylglycinamide formyltransferase 1: purN.
  Folate <=> Tetrahydrofolate. Tetrahydrofolate + 2 NADP+ <=> Folate + 2 NADPH + 2 H+ (R00940, EC 1.5.1.3). Catalysed by dihydrofolate reductase: folA.
  Dihydrofolate <=> Folate. Dihydrofolate + NADP+ <=> Folate + NADPH + H+ (R02236, EC 1.5.1.3). Catalysed by dihydrofolate reductase: folA.
  L-Methionine <=> Methanethiol. O-Acetyl-L-homoserine + Methanethiol <=> L-Methionine + Acetate (R00651, EC 2.5.1.49). Catalysed by O-acetylhomoserine (thiol)-lyase: metC (MSAS_46940).
  Thiosulfate <=> Sulfite. Thiosulfate + Cyanide ion <=> Sulfite + Thiocyanate (R01931, EC 2.8.1.1). Catalysed by thiosulfate/3-mercaptopyruvate sulfurtransferase: sseB, cysA2, sseA.
  Adenylyl sulfate <=> P1,P4-Bis(5'-adenosyl)tetraphosphate. Adenylyl sulfate + ATP <=> Sulfate + P1,P4-Bis(5'-adenosyl)tetraphosphate (R01618, EC 2.7.7.53). Catalysed by ATP adenylyltransferase: MSAS_00540.
  AMP <=> Adenosine. ATP + Adenosine <=> ADP + AMP (R00185, EC 2.7.1.20). Catalysed by adenosine kinase: adoK (MSAS_11510).
  Adenosine <=> Adenine. Adenosine + H2O <=> Adenine + D-Ribose (R01245, EC 3.2.2.1). Catalysed by purine nucleosidase: iunH.
  Adenosine <=> Adenine. Adenosine + Orthophosphate <=> Adenine + alpha-D-Ribose 1-phosphate (R01561, EC 2.4.2.1). Catalysed by purine-nucleoside phosphorylase: punA; purine-nucleoside/S-methyl-5'-thioadenosine phosphorylase / adenosine deaminase: MSAS_11000.
  AMP <=> Adenine. AMP + Diphosphate <=> Adenine + 5-Phospho-alpha-D-ribose 1-diphosphate (R00190, EC 2.4.2.7). Catalysed by adenine phosphoribosyltransferase: apt (MSAS_00790).
  P1,P4-Bis(5'-adenosyl)tetraphosphate <=> ADP. ADP + ATP <=> Orthophosphate + P1,P4-Bis(5'-adenosyl)tetraphosphate (R00126, EC 2.7.7.53). Catalysed by ATP adenylyltransferase: MSAS_00540.
  ATP <=> AMP. ATP + H2O <=> AMP + Diphosphate (R00087, EC 3.6.1.9). Catalysed by nucleoside triphosphate diphosphatase: MSAS_23260.
  ATP <=> 3',5'-Cyclic AMP. ATP <=> 3',5'-Cyclic AMP + Diphosphate (R00089, EC 4.6.1.1). Catalysed by adenylate cyclase: cya, MSAS_20240, MSAS_22310, MSAS_24980, MSAS_30000.
  dATP <=> dADP. dATP + Pyruvate <=> dADP + Phosphoenolpyruvate (R01138, EC 2.7.1.40). Catalysed by pyruvate kinase: pykA, MSAS_46320, MSAS_54970.
  dADP <=> dAMP. ATP + dAMP <=> ADP + dADP (R01547, EC 2.7.4.3). Catalysed by adenylate kinase: adk.
  Deoxyadenosine <=> Deoxyinosine. Deoxyadenosine + H2O <=> Deoxyinosine + Ammonia (R02556, EC 3.5.4.4). Catalysed by adenosine deaminase: add.
  Deoxyadenosine <=> Adenine. Deoxyadenosine + Orthophosphate <=> Adenine + 2-Deoxy-D-ribose 1-phosphate (R02557, EC 2.4.2.1). Catalysed by purine-nucleoside phosphorylase: punA.
  Methanesulfonic acid <=> Sulfite. Methanesulfonic acid + NADH + H+ + Oxygen <=> Formaldehyde + NAD+ + Sulfite + H2O (R09513, EC 1.14.13.111). Catalysed by toluene monooxygenase system ferredoxin subunit: MSAS_06400.
  Methanesulfonic acid <=> Sulfite. Methanesulfonic acid + Reduced FMN + Oxygen <=> FMN + Sulfite + H2O + Formaldehyde (R10206, EC 1.14.14.34, 1.14.14.5). Catalysed by alkanesulfonate monooxygenase: MSAS_42480.
  Methanethiol <=> Dimethyl sulfide. S-Adenosyl-L-methionine + Methanethiol <=> S-Adenosyl-L-homocysteine + Dimethyl sulfide (R11546, EC 2.1.1.334). Catalysed by methanethiol S-methyltransferase: MSAS_48630.
  Cob(I)yrinate a,c diamide <=> Adenosyl cobyrinate a,c diamide. Cob(I)yrinate a,c diamide + ATP <=> Adenosyl cobyrinate a,c diamide + Triphosphate (R05220, EC 2.5.1.17). Catalysed by cob(I)alamin adenosyltransferase: MSAS_19460; cob(I)alamin adenosyltransferase: cobO.
  1-(5'-Phosphoribosyl)-5-amino-4-imidazolecarboxamide <=> 5-Amino-4-imidazolecarboxyamide. 1-(5'-Phosphoribosyl)-5-amino-4-imidazolecarboxamide + Diphosphate <=> 5-Amino-4-imidazolecarboxyamide + 5-Phospho-alpha-D-ribose 1-diphosphate (R04378, EC 2.4.2.7). Catalysed by adenine phosphoribosyltransferase: apt.
  Inosine <=> Hypoxanthine. Inosine + H2O <=> Hypoxanthine + D-Ribose (R01770, EC 3.2.2.1). Catalysed by purine nucleosidase: iunH.
  Hypoxanthine <=> Deoxyinosine. Deoxyinosine + Orthophosphate <=> Hypoxanthine + 2-Deoxy-D-ribose 1-phosphate (R02748, EC 2.4.2.1). Catalysed by purine-nucleoside phosphorylase: punA.
  IMP <=> Hypoxanthine. IMP + Diphosphate <=> Hypoxanthine + 5-Phospho-alpha-D-ribose 1-diphosphate (R01132, EC 2.4.2.8). Catalysed by hypoxanthine phosphoribosyltransferase: hpt.
  IMP <=> GMP. IMP + Ammonia + NADP+ <=> GMP + NADPH + H+ (R01134, EC 1.7.1.7). Catalysed by GMP reductase: MSAS_07130.
  Dimethylallyl diphosphate <=> tRNA containing 6-isopentenyladenosine. Dimethylallyl diphosphate + tRNA adenine <=> Diphosphate + tRNA containing 6-isopentenyladenosine (R01122, EC 2.5.1.75). Catalysed by tRNA dimethylallyltransferase: miaA (MSAS_55680).
  3-Methyl-2-oxobutanoic acid <=> L-Valine. L-Valine + Pyruvate <=> 3-Methyl-2-oxobutanoic acid + L-Alanine (R01215, EC 2.6.1.66). Catalysed by alanine-synthesizing transaminase: aspC.
  D-Fructose <=> D-Fructose 6-phosphate. ATP + D-Fructose <=> ADP + D-Fructose 6-phosphate (R00760, EC 2.7.1.4). Catalysed by fructokinase: MSAS_24640.
  D-Fructose 1-phosphate <=> Glycerone phosphate. D-Fructose 1-phosphate <=> Glycerone phosphate + D-Glyceraldehyde (R02568, EC 4.1.2.13). Catalysed by fructose-bisphosphate aldolase, class I: fbaB, MSAS_35320; fructose-bisphosphate aldolase, class II: fba.
  alpha-D-Glucose <=> beta-D-Glucose (R01602, EC 5.1.3.3). Catalysed by aldose 1-epimerase: MSAS_40750.
  beta-D-Glucose <=> beta-D-Glucose 6-phosphate. ATP + beta-D-Glucose <=> ADP + beta-D-Glucose 6-phosphate (R01600, EC 2.7.1.2). Catalysed by glucokinase: MSAS_44250.
  beta-D-Glucose <=> beta-D-Glucose 6-phosphate. Polyphosphate + beta-D-Glucose <=> Polyphosphate + beta-D-Glucose 6-phosphate (R02187, EC 2.7.1.63). Catalysed by polyphosphate glucokinase: ppgK.
  CTP <=> CMP. CTP + H2O <=> CMP + Diphosphate (R00515, EC 3.6.1.9, 3.6.1.-). Catalysed by nucleoside triphosphate diphosphatase: MSAS_23260; nucleoside triphosphate pyrophosphatase: MSAS_47780.
  Cytidine <=> Uridine. Cytidine + H2O <=> Uridine + Ammonia (R01878, EC 3.5.4.5). Catalysed by cytidine deaminase: cdd (MSAS_47200).
  CDP <=> CMP. ATP + CMP <=> ADP + CDP (R00512, EC 2.7.4.25). Catalysed by CMP/dCMP kinase: cmk (MSAS_04950).
  dCTP <=> dUTP. dCTP + H2O <=> dUTP + Ammonia (R02325, EC 3.5.4.13). Catalysed by dCTP deaminase: dcd (MSAS_39370).
  dUDP <=> dUMP. ATP + dUMP <=> ADP + dUDP (R02098, EC 2.7.4.9). Catalysed by dTMP kinase: tmk.
  D-Proline <=> 1-Pyrroline-2-carboxylate. D-Proline + Oxygen <=> 1-Pyrroline-2-carboxylate + Hydrogen peroxide (R02894, EC 1.4.3.3). Catalysed by D-amino-acid oxidase: aao_1, aao_2.
  L-Serine <=> L-Cysteine. L-Serine + Hydrogen sulfide <=> L-Cysteine + H2O (R00891, EC 4.2.1.22). Catalysed by cystathionine beta-synthase: cbs.
  L-Serine <=> 5,10-Methylenetetrahydromethanopterin. L-Serine + 5,6,7,8-Tetrahydromethanopterin <=> 5,10-Methylenetetrahydromethanopterin + Glycine + H2O (R09099, EC 2.1.2.1). Catalysed by glycine hydroxymethyltransferase: glyA1.
  D-Glycerate <=> 2-Hydroxy-3-oxopropanoate. D-Glycerate + NAD+ <=> 2-Hydroxy-3-oxopropanoate + NADH + H+ (R01745, EC 1.1.1.60). Catalysed by 2-hydroxy-3-oxopropionate reductase: MSAS_49340.
  D-Glycerate <=> 2-Hydroxy-3-oxopropanoate. D-Glycerate + NADP+ <=> 2-Hydroxy-3-oxopropanoate + NADPH + H+ (R01747, EC 1.1.1.60). Catalysed by 2-hydroxy-3-oxopropionate reductase: MSAS_49340.
  Chitobiose <=> N-Acetyl-D-glucosamine. Chitobiose + H2O <=> 2 N-Acetyl-D-glucosamine (R00022, EC 3.2.1.52). Catalysed by beta-N-acetylhexosaminidase: lpqI (MSAS_38280).
  Uroporphyrinogen I <=> Coproporphyrinogen I. Uroporphyrinogen I <=> Coproporphyrinogen I + 4 CO2 (R04972, EC 4.1.1.37). Catalysed by uroporphyrinogen decarboxylase: hemE.
  Protoporphyrin <=> Magnesium protoporphyrin. ATP + Protoporphyrin + Magnesium cation + H2O <=> ADP + Orthophosphate + Magnesium protoporphyrin + 2 H+ (R03877, EC 6.6.1.1). Catalysed by magnesium chelatase subunit D: MSAS_54630; magnesium chelatase subunit I: MSAS_24320.
  Heme <=> Heme O. Heme + H2O + trans,trans-Farnesyl diphosphate <=> Heme O + Diphosphate (R07411, EC 2.5.1.141). Catalysed by heme o synthase: ctaB (MSAS_02200).
  Heme O <=> Heme A. Heme O + H2O + 2 Acceptor <=> Heme A + 2 Reduced acceptor (R07412, EC 1.17.99.9). Catalysed by heme a synthase: MSAS_02240.
  Heme <=> Biliverdin. Heme + 6 Reduced ferredoxin + 3 Oxygen + 6 H+ <=> Biliverdin + Fe2+ + CO + 6 Oxidized ferredoxin + 3 H2O (R11579, EC 1.14.15.20). Catalysed by heme oxygenase (biliverdin-producing, ferredoxin): MSAS_37560.
  Hydroxyproline <=> L-1-Pyrroline-3-hydroxy-5-carboxylate. Hydroxyproline + NAD+ <=> L-1-Pyrroline-3-hydroxy-5-carboxylate + NADH + H+ (R03291, EC 1.5.1.2). Catalysed by pyrroline-5-carboxylate reductase: proC.
  Hydroxyproline <=> L-1-Pyrroline-3-hydroxy-5-carboxylate. Hydroxyproline + NADP+ <=> L-1-Pyrroline-3-hydroxy-5-carboxylate + NADPH + H+ (R03293, EC 1.5.1.2). Catalysed by pyrroline-5-carboxylate reductase: proC.
  alpha-D-Ribose 1-phosphate <=> D-Ribose 5-phosphate (R01057, EC 5.4.2.2). Catalysed by phosphoglucomutase: pgmA.
  UMP <=> UTP. UTP + H2O <=> UMP + Diphosphate (R00662, EC 3.6.1.9, 3.6.1.-). Catalysed by nucleoside triphosphate diphosphatase: MSAS_23260; nucleoside triphosphate pyrophosphatase: MSAS_47780.
  UMP <=> Uracil. UMP + Diphosphate <=> Uracil + 5-Phospho-alpha-D-ribose 1-diphosphate (R00966, EC 2.4.2.9). Catalysed by uracil phosphoribosyltransferase: upp (MSAS_47300); pyrimidine operon attenuation protein / uracil phosphoribosyltransferase: pyrR (MSAS_01560).
  Thiamin diphosphate <=> Thiamin monophosphate. Thiamin diphosphate + H2O <=> Thiamin monophosphate + Orthophosphate (R00615, EC 3.6.1.-). Catalysed by ribosome biogenesis GTPase / thiamine phosphate phosphatase: MSAS_48810.
  Thiamin diphosphate <=> Thiamin triphosphate. Thiamin diphosphate + ADP <=> Thiamin triphosphate + AMP (R11319, EC 2.7.4.3). Catalysed by adenylate kinase: adk.
  Inositol 1-phosphate <=> myo-Inositol. Inositol 1-phosphate + H2O <=> myo-Inositol + Orthophosphate (R01185, EC 3.1.3.25). Catalysed by myo-inositol-1(or 4)-monophosphatase: impA, MSAS_34320, suhB.
  1-Phosphatidyl-D-myo-inositol <=> Phosphatidyl-myo-inositol monomannoside. GDP-D-mannose + 1-Phosphatidyl-D-myo-inositol <=> GDP + Phosphatidyl-myo-inositol monomannoside (R12038, EC 2.4.1.345). Catalysed by phosphatidyl-myo-inositol alpha-mannosyltransferase: pimA (MSAS_00570).
  Phosphatidyl-myo-inositol monomannoside <=> Triacylated phosphatidyl-myo-inositol monomannoside. Acyl-CoA + Phosphatidyl-myo-inositol monomannoside <=> CoA + Triacylated phosphatidyl-myo-inositol monomannoside (R12039, EC 2.3.1.265). Catalysed by phosphatidylinositol dimannoside acyltransferase: MSAS_00560.
  Triacylated phosphatidyl-myo-inositol monomannoside <=> Triacylated phosphatidyl-myo-inositol dimannoside. GDP-D-mannose + Triacylated phosphatidyl-myo-inositol monomannoside <=> GDP + Triacylated phosphatidyl-myo-inositol dimannoside (R12041, EC 2.4.1.346). Catalysed by phosphatidyl-myo-inositol dimannoside synthase: MSAS_11340.
  Triacylated phosphatidyl-myo-inositol dimannoside <=> Triacylated phosphatidyl-myo-inositol trimannoside. GDP-D-mannose + Triacylated phosphatidyl-myo-inositol dimannoside <=> GDP + Triacylated phosphatidyl-myo-inositol trimannoside (R11994, EC 2.4.1.-). Catalysed by alpha-1,6-mannosyltransferase: MSAS_13270.
  Phosphatidyl-myo-inositol monomannoside <=> Phosphatidyl-myo-inositol dimannoside. GDP-D-mannose + Phosphatidyl-myo-inositol monomannoside <=> GDP + Phosphatidyl-myo-inositol dimannoside (R12040, EC 2.4.1.346). Catalysed by phosphatidyl-myo-inositol dimannoside synthase: MSAS_11340.
  Phosphatidyl-myo-inositol dimannoside <=> Triacylated phosphatidyl-myo-inositol dimannoside. Acyl-CoA + Phosphatidyl-myo-inositol dimannoside <=> CoA + Triacylated phosphatidyl-myo-inositol dimannoside (R12042, EC 2.3.1.265). Catalysed by phosphatidylinositol dimannoside acyltransferase: MSAS_00560.
  Menaquinone <=> Menaquinol. Menaquinone + H+ + NADH <=> Menaquinol + NAD+ (R02964, EC 1.6.5.2). Catalysed by NAD(P)H dehydrogenase (quinone): wrbA (MSAS_53240).
  2-Polyprenyl-6-methoxy-1,4-benzoquinone <=> 2-Polyprenyl-3-methyl-6-methoxy-1,4-benzoquinone. 2-Polyprenyl-6-methoxy-1,4-benzoquinone + S-Adenosyl-L-methionine <=> 2-Polyprenyl-3-methyl-6-methoxy-1,4-benzoquinone + S-Adenosyl-L-homocysteine (R08774). Catalysed by demethylmenaquinone methyltransferase / 2-methoxy-6-polyprenyl-1,4-benzoquinol methylase: menG.
  Links Ubiquinol and Ubiquinone. 2 Ubiquinol + Oxygen + 4 H+ <=> 2 Ubiquinone + 2 H2O + 4 H+ (R11325, EC 7.1.1.7). Catalysed by cytochrome bd ubiquinol oxidase subunit I: cydA (MSAS_04020), MSAS_05540; cytochrome bd ubiquinol oxidase subunit II: cydB (MSAS_04010), MSAS_05550.
  meso-2,6-Diaminoheptanedioate <=> UDP-N-acetylmuramoyl-L-alanyl-gamma-D-glutamyl-meso-2,6-diaminopimelate. ATP + UDP-N-acetylmuramoyl-L-alanyl-D-glutamate + meso-2,6-Diaminoheptanedioate <=> ADP + Orthophosphate + UDP-N-acetylmuramoyl-L-alanyl-gamma-D-glutamyl-meso-2,6-diaminopimelate (R02788, EC 6.3.2.13). Catalysed by UDP-N-acetylmuramoyl-L-alanyl-D-glutamate--2,6-diaminopimelate ligase: murE (MSAS_11090).
  UDP-N-acetylmuramoyl-L-alanyl-gamma-D-glutamyl-meso-2,6-diaminopimelate <=> UDP-N-acetylmuramoyl-L-alanyl-D-glutamyl-6-carboxy-L-lysyl-D-alanyl-D-alanine. ATP + UDP-N-acetylmuramoyl-L-alanyl-gamma-D-glutamyl-meso-2,6-diaminopimelate + D-Alanyl-D-alanine <=> ADP + Orthophosphate + UDP-N-acetylmuramoyl-L-alanyl-D-glutamyl-6-carboxy-L-lysyl-D-alanyl-D-alanine (R04617, EC 6.3.2.10). Catalysed by UDP-N-acetylmuramoyl-tripeptide--D-alanyl-D-alanine ligase: murF (MSAS_11080).
  UDP-N-acetylmuramoyl-L-alanyl-D-glutamyl-6-carboxy-L-lysyl-D-alanyl-D-alanine <=> Undecaprenyl-diphospho-N-acetylmuramoyl-L-alanyl-D-glutamyl-meso-2,6-diaminopimeloyl-D-alanyl-D-alanine. UDP-N-acetylmuramoyl-L-alanyl-D-glutamyl-6-carboxy-L-lysyl-D-alanyl-D-alanine + di-trans,poly-cis-Undecaprenyl phosphate <=> UMP + Undecaprenyl-diphospho-N-acetylmuramoyl-L-alanyl-D-glutamyl-meso-2,6-diaminopimeloyl-D-alanyl-D-alanine (R05630, EC 2.7.8.13). Catalysed by phospho-N-acetylmuramoyl-pentapeptide-transferase: mraY (MSAS_11070).
  Undecaprenyl-diphospho-N-acetylmuramoyl-L-alanyl-D-glutamyl-meso-2,6-diaminopimeloyl-D-alanyl-D-alanine <=> Undecaprenyl-diphospho-N-acetylmuramoyl-(N-acetylglucosamine)-L-alanyl-D-glutamyl-meso-2,6-diaminopimeloyl-D-alanyl-D-alanine. Undecaprenyl-diphospho-N-acetylmuramoyl-L-alanyl-D-glutamyl-meso-2,6-diaminopimeloyl-D-alanyl-D-alanine + UDP-N-acetyl-alpha-D-glucosamine <=> Undecaprenyl-diphospho-N-acetylmuramoyl-(N-acetylglucosamine)-L-alanyl-D-glutamyl-meso-2,6-diaminopimeloyl-D-alanyl-D-alanine + UDP (R05032, EC 2.4.1.227). Catalysed by UDP-N-acetylglucosamine--N-acetylmuramyl-(pentapeptide) pyrophosphoryl-undecaprenol N-acetylglucosamine transferase: murG (MSAS_11040).
  UDP-glucose <=> D-Glucose 1-phosphate. UDP-glucose + H2O <=> UMP + D-Glucose 1-phosphate (R00287, EC 3.6.1.9). Catalysed by nucleoside triphosphate diphosphatase: MSAS_23260.
  Sucrose <=> D-Glucose + D-Fructose. Sucrose + H2O <=> D-Fructose + D-Glucose (R00801, EC 3.2.1.20). Catalysed by alpha-glucosidase: aglA (MSAS_16840).
  alpha,alpha-Trehalose <=> D-Glucose. alpha,alpha-Trehalose + H2O <=> 2 D-Glucose (R00010, EC 3.2.1.28). Catalysed by alpha,alpha-trehalase: MSAS_49920; alpha,alpha-trehalase: MSAS_16020.
